Path2Models BMID000000140513: Thiamine metabolism
Organism: Sus scrofa
6 reactions and 4 genes.
The model assigns no subsystems; reactions are grouped by the KEGG pathway of their KEGG reaction, so a group may be only a fragment of its pathway. Arrows are two-way because the pipeline did not curate directions.

reaction | equation | compartment | EC | gene rule | PMID
Thiamin-triphosphate phosphohydrolase | Thiamin triphosphate + H2O <=> H(+) + Thiamine diphosphate + phosphate | intracellular | 3.6.1.28 | THTPA or TPK1 | -
ATP:thiamine-diphosphate phosphotransferase | Thiamin triphosphate + ADP <=> ATP + Thiamine diphosphate | intracellular | 2.7.4.15, 2.7.6.2 | TPK1 or THTPA | -
Thiamin diphosphate phosphohydrolase | H2O + Thiamine diphosphate <=> H(+) + thiamine(1+) monophosphate(2-) + phosphate | intracellular | 3.6.1.15 | NTPCR | -
ATP:thiamin-phosphate phosphotransferase | ATP + thiamine(1+) monophosphate(2-) <=> ADP + Thiamine diphosphate | intracellular | 2.7.4.16 | NTPCR | -
ATP:thiamine diphosphotransferase | H(+) + AMP + Thiamine diphosphate <=> ATP + Thiamine | intracellular | 2.7.6.2 | TPK1 | -
L-cysteine:[ThiI] sulfurtransferase | L-cysteine zwitterion + [Enzyme]-cysteine <=> L-alanine zwitterion + [Enzyme]-S-sulfanylcysteine | intracellular | 2.8.1.7 | NFS1 | -